Porphyrin and chlorophyll metabolism in an organism or community that the file does not name
Subsystem of bin9.mdl (vicru93/Community-scale-metabolic-modelling-in-AD), a genome-scale metabolic model of an organism or community that the file does not name. It holds 16 reactions and 1 gene.
The model file names no subsystems; reactions are grouped by the subsystem or pathway that their identifiers have in BiGG, VMH, KEGG or MetaCyc, so a group may be only a fragment of its pathway.

- NAD + H+ + 2 Cbl <=> NADH + 2 Vitamin B12r in the cytosol. cob(I)alamin:NAD+ oxidoreductase (EC 1.16.1.4), encoded by bin9_IDBA_re-assembly_contigs.fa_assembly.RAST.CDS.1848. Rhea 17484; KEGG R00099; MetaNetX MNXR106387, MNXR134195.
- 2 5-Aminolevulinate => 2 H2O + H+ + Porphobilinogen in the cytosol. 5-aminolevulinate hydro-lyase (adding 5-aminolevulinate and cyclizing; porphobilinogen-forming) (EC 4.2.1.24), no gene assigned. Rhea 24067; KEGG R00036; MetaNetX MNXR103095.
- 4 Porphobilinogen + H2O => Hydroxymethylbilane + 4 NH3 in the cytosol. porphobilinogen:(4-[2-carboxyethyl]-3-[carboxymethyl]pyrrol-2-yl)methyltransferase (hydrolysing) (EC 2.5.1.61, 4.3.1.8), no gene assigned. Rhea 13186, 13188; KEGG R00084; MetaNetX MNXR100658.
- Hydroxymethylbilane => UroporphyrinogenIII + H2O in the cytosol. Hydroxymethylbilane hydro-lyase(cyclizing) (EC 4.2.1.75), no gene assigned. Rhea 18968; KEGG R03165; MetaNetX MNXR105139.
- 2 S-Adenosyl-L-methionine + UroporphyrinogenIII => 2 S-Adenosyl-homocysteine + H+ + Precorrin 2 in the cytosol. S-Adenosyl-L-methionine:uroporphyrin-III C-methyltransferase (EC 2.1.1.107), no gene assigned. Rhea 32460, 32462; KEGG R03194; MetaNetX MNXR105137.
- Precorrin 2 + NAD => Sirohydrochlorin + NADH + 2 H+ in the cytosol. S-Adenosyl-L-methionine:uroporphyrin-III C-methyltransferase (EC 1.3.1.76), no gene assigned. Rhea 15616; KEGG R03947; MetaNetX MNXR104373.
- Sirohydrochlorin + Fe2+ => 2 H+ + Siroheme in the cytosol. S-Adenosyl-L-methionine:uroporphyrin-III C-methyltransferase (EC 4.99.1.4), no gene assigned. Rhea 24361, 24363; KEGG R02864; MetaNetX MNXR104375.
- 4 H+ + UroporphyrinogenIII => 4 CO2 + CoproporphyrinogenIII in the cytosol. Uroporphyrinogen-III carboxy-lyase (EC 4.1.1.37), no gene assigned. Rhea 19866, 19868; KEGG R03197; MetaNetX MNXR105140.
- CoproporphyrinogenIII + 2 S-Adenosyl-L-methionine => 2 CO2 + 2 L-Methionine + ProtoporphyrinogenIX + 2 5'-Deoxyadenosine in the cytosol. coproporphyrinogen-III:S-adenosyl-L-methionine oxidoreductase(decarboxylating) (EC 1.3.99.22, 1.3.98.3), no gene assigned. Rhea 15428, 15426; KEGG R06895; MetaNetX MNXR96881.
- ATP + H+ + Cobinamide => Triphosphate + Adenosyl cobinamide in the cytosol. ATP:cobinamide Cobeta-adenosyltransferase (EC 2.5.1.17), no gene assigned. Rhea 14728; KEGG R07268; MetaNetX MNXR134792, MNXR110951.
- Adenosyl cobinamide + ATP => Adenosyl cobinamide phosphate + ADP + H+ in the cytosol. Adenosyl cobinamide kinase (EC 2.7.1.156), no gene assigned. Rhea 15770, 15772; KEGG R05221; MetaNetX MNXR95465.
- GTP + Adenosyl cobinamide phosphate => Adenosylcobinamide-GDP + PPi + H+ in the cytosol. Adenosyl cobinamide phosphate guanyltransferase (EC 2.7.7.62), no gene assigned. Rhea 22715; KEGG R05222; MetaNetX MNXR95216.
- alpha-Ribazole + Adenosylcobinamide-GDP => H+ + GMP + Calomide in the cytosol. Adenosylcobalamin 5'-phosphate synthase (EC 2.7.8.26), no gene assigned. Rhea 16052; KEGG R05223; MetaNetX MNXR125857.
- Nicotinate ribonucleotide + Dimethylbenzimidazole => H+ + Niacin + alpha-Ribazole 5'-phosphate in the cytosol. Nicotinate-nucleotide:dimethylbenzimidazole phospho-D-ribosyltransferase (EC 2.4.2.21), no gene assigned. Rhea 11197, 11199; KEGG R04148; MetaNetX MNXR139254, MNXR101979.
- alpha-Ribazole 5'-phosphate + H2O => alpha-Ribazole + Phosphate in the cytosol. alpha-ribazole 5-phosphate phosphatase (EC 3.1.3.73), no gene assigned. Rhea 24459, 30370; KEGG R04594; MetaNetX MNXR104116.
- Protoporphyrin + Fe2+ => Heme + 2 H+ in the cytosol. protoheme ferro-lyase (protoporphyrin-forming) (EC 4.99.1.1), no gene assigned. Rhea 22586, 22587; KEGG R00310; MetaNetX MNXR138966, MNXR99471.